One subsystem of Lactobacillus sakei strain RI-412 (Tjmoutinho/Lactobacillus), a genome-scale metabolic model of Latilactobacillus sakei: 4 reactions and 5 genes.
The model file names no subsystems; reactions are grouped by the subsystem or pathway that their identifiers have in BiGG, VMH, KEGG or MetaCyc, so a group may be only a fragment of its pathway.

- Palmitoyl-CoA + Retinol <=> CoA + Retinol palmitate in the cytosol. Palmitoyl-CoA:retinol O-acyltransferase (EC 2.3.1.76), encoded by 1599__SBML_DOT*SBML_DOT__peg_._1331.
- Retinol + Acyl-CoA <=> CoA + H+ + Retinyl ester in the cytosol. Acyl-CoA:retinol O-acyltransferase (EC 2.3.1.76), encoded by 1599__SBML_DOT*SBML_DOT__peg_._1331.
- NAD + Retinol <=> NADH + H+ + Retinal in the cytosol. Retinol:NAD+ oxidoreductase (EC 1.1.1.1, 1.1.1.105), encoded by 1599__SBML_DOT*SBML_DOT__peg_._1049 or 1599__SBML_DOT*SBML_DOT__peg_._1916 or 1599__SBML_DOT*SBML_DOT__peg_._232 or 1599__SBML_DOT*SBML_DOT__peg_._407.
- Palmitoyl-CoA + 11-cis-Retinol <=> CoA + 11-cis-Retinyl palmitate in the cytosol. Palmitoyl-CoA:retinol O-acyltransferase (EC 2.3.1.76), encoded by 1599__SBML_DOT*SBML_DOT__peg_._1331.

Genes: 1599__SBML_DOT*SBML_DOT__peg_._1331, 1599__SBML_DOT*SBML_DOT__peg_._1049, 1599__SBML_DOT*SBML_DOT__peg_._1916, 1599__SBML_DOT*SBML_DOT__peg_._232, 1599__SBML_DOT*SBML_DOT__peg_._407

Subsystem: Retinol metabolism